1440772.3 (emmamglass/Bacterial_Pathogens_GENRE_Database): Phenylalanine metabolism
Organism: Streptococcus pyogenes STAB901
10 reactions and 14 genes.
The model file names no subsystems; reactions are grouped by the subsystem or pathway that their identifiers have in BiGG, VMH, KEGG or MetaCyc, so a group may be only a fragment of its pathway.
The model names genes by KEGG entries, such as lwi:UE46_06925. These are probably homologs, not this organism's own genes.

1. D-phenylalanine:(acceptor) oxidoreductase (deaminating), EC 1.4.99.1
   D-Phenylalanine + H2O + A <-> NH3 + Phenylpyruvate + AH2  (cytosol)
   Genes: lwi:UE46_06925

2. Phenylalanine Transaminase, EC 2.6.1.1, 2.6.1.5, 2.6.1.57
   L-Glutamate + Phenylpyruvate <-> 2-Oxoglutarate + L-Phenylalanine  (cytosol)
   Genes: mdv:C5Q96_00430

3. Acetaldehyde Dehydrogenase (Acetylating), EC 1.2.1.10
   NAD + CoA + Acetaldehyde <-> NADH + Acetyl-CoA + H+  (cytosol)
   Genes: spyo:STAB901_00380 or spyo:STAB901_00375

4. trans-Cinnamate,NADH:oxygen oxidoreductase (2,3-hydroxylating), EC 1.14.12.19
   (E)-Cinnamate + NADH + O2 + H+ -> cis-3-(3-Carboxyethenyl)-3,5-cyclohexadiene-1,2-diol + NAD  (cytosol)
   Genes: ffa:FFWV33_14990

5. 3-phenylpropanoate,NADH:oxygen oxidoreductase (2,3-hydroxylating), EC 1.14.12.19
   Phenylpropanoate + NADH + O2 + H+ -> cis-3-(3-carboxyethyl)-3,5-cyclohexadiene-1,2-diol + NAD  (cytosol)
   Genes: ffa:FFWV33_14990

6. 2-phenylacetamide amidohydrolase, EC 3.5.1.4
   2-Phenylacetamide + H2O + H+ <-> NH3 + PACT  (cytosol)
   Genes: vei:Veis_0353 or sph:MGAS10270_Spy0763 or lagg:B0E33_10030

7. Phenylacetate-Coa Ligase, EC 6.2.1.30
   PACT + ATP + CoA -> Phenylacetyl-CoA + PPi + AMP + 2 H+  (cytosol)
   Genes: dwd:DSCW_47150 or dba:Dbac_1405 or dalk:DSCA_28400

8. R09840, EC 3.1.2.-
   H2O + Phenylacetyl-CoA -> 2-phenylacetate + CoA + H+  (cytosol)
   Genes: aarg:Aargi30884_27200

9. 2,3-Dehydroadipyl-Coa Hydratase, EC 4.2.1.17
   (3S)-3-Hydroxyadipyl-CoA <-> 5-Carboxy-2-pentenoyl-CoA + H2O  (cytosol)
   Genes: dex:HWD60_13890

10. Caffeoyl-CoA O-methyltransferase, EC 2.1.1.104
   Caffeoyl-CoA + S-Adenosyl-L-methionine <-> Feruloyl-CoA + S-Adenosyl-homocysteine + H+  (cytosol)
   Genes: bsto:C0V70_03435

Genes: lwi:UE46_06925, spyo:STAB901_00380, spyo:STAB901_00375, dwd:DSCW_47150, dba:Dbac_1405, dalk:DSCA_28400, ffa:FFWV33_14990, mdv:C5Q96_00430, vei:Veis_0353, sph:MGAS10270_Spy0763, lagg:B0E33_10030, aarg:Aargi30884_27200, dex:HWD60_13890, bsto:C0V70_03435